# Metabolic pathways - Prochlorococcus marinus AS9601 (part 5 of 5)
KEGG pathway pmb01100
Organism: Prochlorococcus marinus AS9601 (Prokaryotes > Bacteria > Cyanobacteriota > Prochlorococcus)
Derived from the reference map by orthology, which does not show that the pathway is active here.

Further reactions
  Thiamin diphosphate <=> Thiamin monophosphate. Thiamin diphosphate + H2O <=> Thiamin monophosphate + Orthophosphate (R00615, EC 3.6.1.-). Catalysed by ribosome biogenesis GTPase / thiamine phosphate phosphatase: A9601_00181.
  Thiamin diphosphate <=> Thiamin triphosphate. Thiamin diphosphate + ADP <=> Thiamin triphosphate + AMP (R11319, EC 2.7.4.3). Catalysed by adenylate kinase: adk.
  Inositol 1-phosphate <=> myo-Inositol. Inositol 1-phosphate + H2O <=> myo-Inositol + Orthophosphate (R01185, EC 3.1.3.25). Catalysed by myo-inositol-1(or 4)-monophosphatase: A9601_01121, suhB.
  2-Polyprenyl-6-methoxyphenol <=> 2-Polyprenyl-6-methoxy-1,4-benzoquinone. 2-Polyprenyl-6-methoxyphenol + Oxygen <=> 2-Polyprenyl-6-methoxy-1,4-benzoquinone + H2O (R08773, EC 1.14.13.-). Catalysed by 2-octaprenyl-6-methoxyphenol hydroxylase: ubiH.
  meso-2,6-Diaminoheptanedioate <=> UDP-N-acetylmuramoyl-L-alanyl-gamma-D-glutamyl-meso-2,6-diaminopimelate. ATP + UDP-N-acetylmuramoyl-L-alanyl-D-glutamate + meso-2,6-Diaminoheptanedioate <=> ADP + Orthophosphate + UDP-N-acetylmuramoyl-L-alanyl-gamma-D-glutamyl-meso-2,6-diaminopimelate (R02788, EC 6.3.2.13). Catalysed by UDP-N-acetylmuramoyl-L-alanyl-D-glutamate--2,6-diaminopimelate ligase: murE (A9601_04631).
  UDP-N-acetylmuramoyl-L-alanyl-gamma-D-glutamyl-meso-2,6-diaminopimelate <=> UDP-N-acetylmuramoyl-L-alanyl-D-glutamyl-6-carboxy-L-lysyl-D-alanyl-D-alanine. ATP + UDP-N-acetylmuramoyl-L-alanyl-gamma-D-glutamyl-meso-2,6-diaminopimelate + D-Alanyl-D-alanine <=> ADP + Orthophosphate + UDP-N-acetylmuramoyl-L-alanyl-D-glutamyl-6-carboxy-L-lysyl-D-alanyl-D-alanine (R04617, EC 6.3.2.10). Catalysed by UDP-N-acetylmuramoyl-tripeptide--D-alanyl-D-alanine ligase: murF (A9601_06661).
  UDP-N-acetylmuramoyl-L-alanyl-D-glutamyl-6-carboxy-L-lysyl-D-alanyl-D-alanine <=> Undecaprenyl-diphospho-N-acetylmuramoyl-L-alanyl-D-glutamyl-meso-2,6-diaminopimeloyl-D-alanyl-D-alanine. UDP-N-acetylmuramoyl-L-alanyl-D-glutamyl-6-carboxy-L-lysyl-D-alanyl-D-alanine + di-trans,poly-cis-Undecaprenyl phosphate <=> UMP + Undecaprenyl-diphospho-N-acetylmuramoyl-L-alanyl-D-glutamyl-meso-2,6-diaminopimeloyl-D-alanyl-D-alanine (R05630, EC 2.7.8.13). Catalysed by phospho-N-acetylmuramoyl-pentapeptide-transferase: mraY (A9601_19191).
  Undecaprenyl-diphospho-N-acetylmuramoyl-L-alanyl-D-glutamyl-meso-2,6-diaminopimeloyl-D-alanyl-D-alanine <=> Undecaprenyl-diphospho-N-acetylmuramoyl-(N-acetylglucosamine)-L-alanyl-D-glutamyl-meso-2,6-diaminopimeloyl-D-alanyl-D-alanine. Undecaprenyl-diphospho-N-acetylmuramoyl-L-alanyl-D-glutamyl-meso-2,6-diaminopimeloyl-D-alanyl-D-alanine + UDP-N-acetyl-alpha-D-glucosamine <=> Undecaprenyl-diphospho-N-acetylmuramoyl-(N-acetylglucosamine)-L-alanyl-D-glutamyl-meso-2,6-diaminopimeloyl-D-alanyl-D-alanine + UDP (R05032, EC 2.4.1.227). Catalysed by UDP-N-acetylglucosamine--N-acetylmuramyl-(pentapeptide) pyrophosphoryl-undecaprenol N-acetylglucosamine transferase: murG (A9601_02151).
  Sucrose <=> D-Glucose 1-phosphate. Sucrose + Orthophosphate <=> D-Fructose + D-Glucose 1-phosphate (R00803, EC 2.4.1.7). Catalysed by sucrose phosphorylase: A9601_08971.
  D-Glucuronolactone <=> D-Glucarate. D-Glucuronolactone + NAD+ + 2 H2O <=> D-Glucarate + NADH + H+ (R02957, EC 1.2.1.3). Catalysed by aldehyde dehydrogenase (NAD+): A9601_03571.
  O-Succinyl-L-homoserine <=> 2-Oxobutanoate. O-Succinyl-L-homoserine + H2O <=> 2-Oxobutanoate + Succinate + Ammonia (R00999, EC 2.5.1.48). Catalysed by cystathionine gamma-synthase: A9601_04581, metB.
  O-Succinyl-L-homoserine <=> L-Homocysteine. O-Succinyl-L-homoserine + Hydrogen sulfide <=> L-Homocysteine + Succinate (R01288, EC 2.5.1.48). Catalysed by cystathionine gamma-synthase: A9601_04581, metB.
  Indole-3-acetaldehyde <=> Indole-3-acetate. Indole-3-acetaldehyde + NAD+ + H2O <=> Indole-3-acetate + NADH + H+ (R02678, EC 1.2.1.3). Catalysed by aldehyde dehydrogenase (NAD+): A9601_03571.
  Nicotinate D-ribonucleotide <=> Nicotinate D-ribonucleoside. Nicotinate D-ribonucleotide + H2O <=> Nicotinate D-ribonucleoside + Orthophosphate (R03346, EC 3.1.3.5). Catalysed by 5'/3'-nucleotidase: surE.
  NAD+ <=> NADP+. ATP + NAD+ <=> ADP + NADP+ (R00104, EC 2.7.1.23). Catalysed by NAD+ kinase: A9601_01741, A9601_14681.
  NAD+ <=> NADP+. NADPH + NAD+ + H+ <=> NADP+ + NADH + H+ (R13176, EC 7.1.1.1). Catalysed by proton-translocating NAD(P)+ transhydrogenase subunit alpha: pntA-2 (A9601_13211), pntA (A9601_13221); proton-translocating NAD(P)+ transhydrogenase subunit beta: pntB (A9601_13201).
  dGDP <=> dGTP. dGTP + Pyruvate <=> dGDP + Phosphoenolpyruvate (R01858, EC 2.7.1.40). Catalysed by pyruvate kinase: pykF.
  dGDP <=> dGMP. ATP + dGMP <=> ADP + dGDP (R02090, EC 2.7.4.8). Catalysed by guanylate kinase: gmk.
  dCDP <=> dCMP. ATP + dCMP <=> ADP + dCDP (R01665, EC 2.7.4.25). Catalysed by pantoate ligase / CMP/dCMP kinase: cmk.
  2-(alpha-D-Mannosyl)-3-phosphoglycerate <=> 2-O-(alpha-D-Mannosyl)-D-glycerate. 2-(alpha-D-Mannosyl)-3-phosphoglycerate + H2O <=> 2-O-(alpha-D-Mannosyl)-D-glycerate + Orthophosphate (R05790, EC 3.1.3.70). Catalysed by mannosyl-3-phosphoglycerate phosphatase: A9601_08981.
  L-Alanine <=> D-Alanine (R00401, EC 5.1.1.1). Catalysed by alanine racemase: alr (A9601_17351).
  Indole <=> L-Tryptophan. L-Serine + Indole <=> L-Tryptophan + H2O (R00674, EC 4.2.1.20). Catalysed by tryptophan synthase alpha chain: trpA; tryptophan synthase beta chain: trpB.
  Pyridoxal phosphate <=> Pyridoxamine phosphate. Pyridoxamine phosphate + H2O + Oxygen <=> Pyridoxal phosphate + Ammonia + Hydrogen peroxide (R00277, EC 1.4.3.5). Catalysed by pyridoxamine 5'-phosphate oxidase: A9601_15591.
  O-Phospho-L-serine <=> L-Cysteine. O-Phospho-L-serine + Hydrogen sulfide <=> L-Cysteine + Orthophosphate (R07274, EC 2.5.1.47). Catalysed by cysteine synthase: A9601_01411, A9601_04571.
  Thiamine <=> 5-(2-Hydroxyethyl)-4-methylthiazole + 4-Amino-5-hydroxymethyl-2-methylpyrimidine. Thiamine + H2O <=> 4-Amino-5-hydroxymethyl-2-methylpyrimidine + 5-(2-Hydroxyethyl)-4-methylthiazole + H+ (R02133, EC 3.5.99.2). Catalysed by thiaminase (transcriptional activator TenA): A9601_03941.
  4-Amino-5-aminomethyl-2-methylpyrimidine <=> 4-Amino-5-hydroxymethyl-2-methylpyrimidine. 4-Amino-5-aminomethyl-2-methylpyrimidine + H2O <=> 4-Amino-5-hydroxymethyl-2-methylpyrimidine + Ammonia (R09993, EC 3.5.99.2). Catalysed by thiaminase (transcriptional activator TenA): A9601_03941.
  dTTP <=> dTMP. dTTP + H2O <=> dTMP + Diphosphate (R11323, EC 3.6.1.-). Catalysed by nucleoside triphosphate pyrophosphatase: maf.
  Thymidine <=> dTMP. dTMP + H2O <=> Thymidine + Orthophosphate (R01569, EC 3.1.3.5). Catalysed by 5'/3'-nucleotidase: surE.
  7,8-Diaminononanoate <=> 8-Amino-7-(carboxyamino)nonanoate. 7,8-Diaminononanoate + CO2 <=> 8-Amino-7-(carboxyamino)nonanoate (R12933, EC 6.3.3.3). Catalysed by dethiobiotin synthetase: bioD.
  Biotin <=> Biotinyl-5'-AMP. ATP + Biotin <=> Diphosphate + Biotinyl-5'-AMP (R01074, EC 6.3.4.15). Catalysed by BirA family transcriptional regulator, biotin operon repressor / biotin---[acetyl-CoA-carboxylase] ligase: birA (A9601_04881).
  Biotinyl-5'-AMP <=> Holo-[carboxylase]. Biotinyl-5'-AMP + Apo-[carboxylase] <=> AMP + Holo-[carboxylase] (R05145, EC 6.3.4.15). Catalysed by BirA family transcriptional regulator, biotin operon repressor / biotin---[acetyl-CoA-carboxylase] ligase: birA.
  Urea <=> HCO3-. Urea + 2 H2O <=> HCO3- + 2 Ammonia (R13420, EC 3.5.1.5). Catalysed by urease subunit alpha: ureC (A9601_08951); urease subunit beta: ureB (A9601_08941); urease subunit gamma: ureA (A9601_08931).
  HCO3- <=> CO2. HCO3- + H+ <=> CO2 + H2O (R10092, EC 4.2.1.1). Catalysed by carbonic anhydrase: csoS3 (A9601_06091).
  Maltose <=> D-Glucose. Amylose + n D-Glucose <=> n Maltose (R05196, EC 2.4.1.25). Catalysed by 4-alpha-glucanotransferase: malQ.
  4a-Hydroxytetrahydrobiopterin <=> Dihydrobiopterin. 4a-Hydroxytetrahydrobiopterin <=> Dihydrobiopterin + H2O (R04734, EC 4.2.1.96). Catalysed by 4a-hydroxytetrahydrobiopterin dehydratase: A9601_05471.
  L-2,4-Diaminobutanoate <=> 1,3-Diaminopropane. L-2,4-Diaminobutanoate <=> 1,3-Diaminopropane + CO2 (R07650, EC 4.1.1.86). Catalysed by L-2,4-diaminobutyrate decarboxylase: gadB (A9601_09431).
  S-(Hydroxymethyl)glutathione <=> S-Formylglutathione. S-(Hydroxymethyl)glutathione + NAD+ <=> S-Formylglutathione + NADH + H+ (R06983, EC 1.1.1.284). Catalysed by S-(hydroxymethyl)glutathione dehydrogenase / alcohol dehydrogenase: adhC.
  Propanoate <=> Propanoyl-CoA. ATP + Propanoate + CoA <=> AMP + Diphosphate + Propanoyl-CoA (R00925, EC 6.2.1.1). Catalysed by acetyl-CoA synthetase: acs.
  myo-Inositol 4-phosphate <=> myo-Inositol. myo-Inositol 4-phosphate + H2O <=> myo-Inositol + Orthophosphate (R01186, EC 3.1.3.25). Catalysed by myo-inositol-1(or 4)-monophosphatase: A9601_01121, suhB.
  4-Aminobutyraldehyde <=> 4-Aminobutanoate. 4-Aminobutyraldehyde + NADP+ + H2O <=> 4-Aminobutanoate + NADPH + H+ (R01986, EC 1.2.1.3). Catalysed by aldehyde dehydrogenase (NAD+): A9601_03571.
  4-Aminobutyraldehyde <=> 4-Aminobutanoate. 4-Aminobutyraldehyde + NAD+ + H2O <=> 4-Aminobutanoate + NADH + H+ (R02549, EC 1.2.1.3). Catalysed by aldehyde dehydrogenase (NAD+): A9601_03571.
  3,4-Dihydroxymandelaldehyde <=> 3,4-Dihydroxyphenylethyleneglycol. 3,4-Dihydroxyphenylethyleneglycol + NAD+ <=> 3,4-Dihydroxymandelaldehyde + NADH + H+ (R04880, EC 1.1.1.1). Catalysed by S-(hydroxymethyl)glutathione dehydrogenase / alcohol dehydrogenase: adhC.
  Creatinine <=> Creatine. Creatinine + H2O <=> Creatine (R01884, EC 3.5.2.10). Catalysed by creatinine amidohydrolase: A9601_05871.
  Creatinine <=> N-Methylhydantoin. Creatinine + H2O <=> N-Methylhydantoin + Ammonia (R02922, EC 3.5.4.21). Catalysed by cytosine/creatinine deaminase: codA.
  3'-Phosphoadenylyl sulfate <=> Adenylyl sulfate. 3'-Phosphoadenylyl sulfate + H2O <=> Adenylyl sulfate + Orthophosphate (R00508, EC 3.1.3.7). Catalysed by 3'(2'), 5'-bisphosphate nucleotidase: cysQ (A9601_13851).
  UDP-L-arabinose <=> UDP-L-arabinofuranose (R09009, EC 5.4.99.9). Catalysed by UDP-galactopyranose mutase: glf.
  sn-Glycerol 3-phosphate <=> 1-Acyl-sn-glycerol 3-phosphate. Acyl phosphate + sn-Glycerol 3-phosphate <=> 1-Acyl-sn-glycerol 3-phosphate + Orthophosphate (R12241, EC 2.3.1.275). Catalysed by acyl phosphate:glycerol-3-phosphate acyltransferase: A9601_15271.
  1,2-Diacyl-sn-glycerol <=> Phosphatidate. ATP + 1,2-Diacyl-sn-glycerol <=> ADP + Phosphatidate (R02240, EC 2.7.1.107). Catalysed by diacylglycerol kinase (ATP): dgkA (A9601_02011).
  1,2-Diacyl-sn-glycerol <=> 3-D-Glucosyl-1,2-diacylglycerol. UDP-glucose + 1,2-Diacyl-sn-glycerol <=> UDP + 3-D-Glucosyl-1,2-diacylglycerol (R02689, EC 2.4.1.336). Catalysed by 1,2-diacylglycerol 3-beta-glucosyltransferase: A9601_18681.
  3-D-Glucosyl-1,2-diacylglycerol <=> 1,2-Diacyl-3-beta-D-galactosyl-sn-glycerol (R11080, EC 5.1.3.34). Catalysed by monoglucosyldiacylglycerol epimerase: A9601_05331.
  CDP-diacylglycerol <=> Phosphatidylglycerophosphate. CDP-diacylglycerol + sn-Glycerol 3-phosphate <=> CMP + Phosphatidylglycerophosphate (R01801, EC 2.7.8.5). Catalysed by CDP-diacylglycerol---glycerol-3-phosphate 3-phosphatidyltransferase: pgsA (A9601_08621).
  D-Glucose 6-phosphate <=> D-Glucose. ATP + D-Glucose <=> ADP + D-Glucose 6-phosphate (R00299, EC 2.7.1.2). Catalysed by glucokinase: glk.
  D-Glucose 6-phosphate <=> D-Fructose 6-phosphate (R00771, EC 5.3.1.9). Catalysed by glucose-6-phosphate isomerase: pgi.
  Cys-Gly <=> Glycine + L-Cysteine. Cys-Gly + H2O <=> L-Cysteine + Glycine (R00899, EC 3.4.11.1, 3.4.11.2). Catalysed by leucyl aminopeptidase: pepB (A9601_15321); aminopeptidase N: pepN (A9601_10901).
  Glutathione <=> R-S-Glutathione. RX + Glutathione <=> Halide + R-S-Glutathione (R03522, EC 2.5.1.18). Catalysed by glutathione S-transferase: A9601_01271, A9601_06221, A9601_06861.
  R-S-Cysteinylglycine <=> S-Substituted L-cysteine. R-S-Cysteinylglycine + H2O <=> S-Substituted L-cysteine + Glycine (R04951, EC 3.4.11.1, 3.4.11.2). Catalysed by leucyl aminopeptidase: pepB; aminopeptidase N: pepN.
  Glutathione disulfide <=> Glutathione. 2 Glutathione + NADP+ <=> Glutathione disulfide + NADPH + H+ (R00115, EC 1.8.1.7). Catalysed by glutathione reductase (NADPH): gor (A9601_06231).
  Glutathione disulfide <=> Glutathione. Hydrogen peroxide + 2 Glutathione <=> Glutathione disulfide + 2 H2O (R00274, EC 1.11.1.9). Catalysed by glutathione peroxidase: btuE (A9601_10951).
  Peptide <=> L-Proline. Peptide + H2O <=> L-Proline + Peptide (R00135, EC 3.4.11.5). Catalysed by proline iminopeptidase: A9601_03911.
  4-Hydroxy-2-oxoglutarate <=> Glyoxylate. 4-Hydroxy-2-oxoglutarate <=> Pyruvate + Glyoxylate (R00470, EC 4.1.3.42). Catalysed by 2-dehydro-3-deoxyphosphogluconate aldolase / (4S)-4-hydroxy-2-oxoglutarate aldolase: eda.
  L-Asparagine <=> L-Aspartate. L-Asparagine + H2O <=> L-Aspartate + Ammonia (R00485, EC 3.5.1.1). Catalysed by L-asparaginase: ansA (A9601_10491).
  ITP <=> IMP. ITP + H2O <=> IMP + Diphosphate (R00720, EC 3.6.1.66). Catalysed by XTP/dITP diphosphohydrolase: A9601_03021.
  ITP <=> IDP. ATP + IDP <=> ADP + ITP (R00722, EC 2.7.4.6). Catalysed by nucleoside-diphosphate kinase: ndk.
  Ethanol <=> Acetaldehyde. Ethanol + NAD+ <=> Acetaldehyde + NADH + H+ (R00754, EC 1.1.1.1). Catalysed by S-(hydroxymethyl)glutathione dehydrogenase / alcohol dehydrogenase: adhC.
  Sucrose 6'-phosphate <=> UDP-glucose. UDP-glucose + D-Fructose 6-phosphate <=> UDP + Sucrose 6'-phosphate (R00766, EC 2.4.1.14). Catalysed by sucrose-phosphate synthase: A9601_19201.
  D-Ribose <=> D-Ribose 5-phosphate. ATP + D-Ribose <=> ADP + D-Ribose 5-phosphate (R01051, EC 2.7.1.15). Catalysed by ribokinase: A9601_11491.
  ADP-ribose <=> D-Ribose 5-phosphate. ADP-ribose + H2O <=> AMP + D-Ribose 5-phosphate (R01054, EC 3.6.1.13, 3.6.1.-). Catalysed by ADP-ribose diphosphatase: A9601_03091.
  O-Acetyl-L-homoserine <=> L-Homocysteine. O-Acetyl-L-homoserine + Hydrogen sulfide <=> L-Homocysteine + Acetate (R01287, EC 2.5.1.49). Catalysed by O-acetylhomoserine (thiol)-lyase: met17.
  Acyl-[acyl-carrier protein] <=> trans-2,3-Dehydroacyl-[acyl-carrier protein]. Acyl-[acyl-carrier protein] + NADP+ <=> trans-2,3-Dehydroacyl-[acyl-carrier protein] + NADPH + H+ (R01404, EC 1.3.1.10). Catalysed by enoyl-[acyl-carrier protein] reductase I: fabI.
  5-Methylcytosine <=> Thymine. 5-Methylcytosine + H2O <=> Thymine + Ammonia (R01411, EC 3.5.4.1). Catalysed by cytosine/creatinine deaminase: codA.
  Cob(I)alamin <=> Cobamide coenzyme. ATP + Cob(I)alamin <=> Triphosphate + Cobamide coenzyme (R01492, EC 2.5.1.17). Catalysed by cob(I)alamin adenosyltransferase: A9601_02671; cob(I)alamin adenosyltransferase: cobO, A9601_17771.
  Deoxycytidine <=> dCMP. dCMP + H2O <=> Deoxycytidine + Orthophosphate (R01664, EC 3.1.3.5). Catalysed by 5'/3'-nucleotidase: surE.
  Pyridoxal <=> Pyridoxine. Pyridoxine + NADP+ <=> Pyridoxal + NADPH + H+ (R01708, EC 1.1.1.65). Catalysed by pyridoxine 4-dehydrogenase: tas (A9601_00621).
  Pyridoxal <=> Pyridoxamine. Pyridoxamine + H2O + Oxygen <=> Pyridoxal + Ammonia + Hydrogen peroxide (R01710, EC 1.4.3.5). Catalysed by pyridoxamine 5'-phosphate oxidase: A9601_15591.
  Pyridoxal <=> Pyridoxine. Pyridoxine + Oxygen <=> Pyridoxal + Hydrogen peroxide (R01711, EC 1.4.3.5). Catalysed by pyridoxamine 5'-phosphate oxidase: A9601_15591.
  (R)-S-Lactoylglutathione <=> (R)-Lactate. (R)-S-Lactoylglutathione + H2O <=> Glutathione + (R)-Lactate (R01736, EC 3.1.2.6). Catalysed by hydroxyacylglutathione hydrolase: A9601_06151.
  O-Acetyl-L-homoserine <=> L-Homoserine. Acetyl-CoA + L-Homoserine <=> CoA + O-Acetyl-L-homoserine (R01776, EC 2.3.1.31). Catalysed by homoserine O-succinyltransferase/O-acetyltransferase: metA.
  O-Acetyl-L-homoserine <=> L-Homocysteine. O-Acetyl-L-homoserine + Thiosulfate + Thioredoxin + H+ <=> L-Homocysteine + Sulfite + Thioredoxin disulfide + Acetate (R02026). Catalysed by cystathionine gamma-synthase: A9601_04581, metB; O-acetylhomoserine (thiol)-lyase: met17.
  Imidazole-4-acetaldehyde <=> Imidazole-4-acetate. Imidazole-4-acetaldehyde + NAD+ + H2O <=> Imidazole-4-acetate + NADH + H+ (R04065, EC 1.2.1.3). Catalysed by aldehyde dehydrogenase (NAD+): A9601_03571.
  Nicotinamide-beta-riboside <=> Nicotinamide D-ribonucleotide. Nicotinamide D-ribonucleotide + H2O <=> Nicotinamide-beta-riboside + Orthophosphate (R02323, EC 3.1.3.5). Catalysed by 5'/3'-nucleotidase: surE.
  Nicotinamide D-ribonucleotide <=> NAD+. ATP + Nicotinamide D-ribonucleotide <=> Diphosphate + NAD+ (R00137, EC 2.7.7.18). Catalysed by nicotinate-nucleotide adenylyltransferase: nadD.
  Deoxyuridine <=> dUMP. dUMP + H2O <=> Deoxyuridine + Orthophosphate (R02102, EC 3.1.3.5). Catalysed by 5'/3'-nucleotidase: surE.
  (R)-S-Lactoylglutathione <=> Methylglyoxal. (R)-S-Lactoylglutathione <=> Glutathione + Methylglyoxal (R02530, EC 4.4.1.5). Catalysed by lactoylglutathione lyase: gloA (A9601_07081).
  beta-D-Fructose 6-phosphate <=> alpha-D-Glucose 6-phosphate. alpha-D-Glucose 6-phosphate <=> beta-D-Fructose 6-phosphate (R02740, EC 5.3.1.9). Catalysed by glucose-6-phosphate isomerase: pgi.
  2-Deoxy-D-ribose 5-phosphate <=> D-Glyceraldehyde 3-phosphate. 2-Deoxy-D-ribose 5-phosphate <=> D-Glyceraldehyde 3-phosphate + Acetaldehyde (R01066, EC 4.1.2.4). Catalysed by deoxyribose-phosphate aldolase: deoC (A9601_04501).
  2-Deoxy-D-ribose 5-phosphate <=> Deoxyribose. 2-Deoxy-D-ribose 5-phosphate + ADP <=> Deoxyribose + ATP (R02750, EC 2.7.1.15). Catalysed by ribokinase: A9601_11491.
  3-Oxoacyl-[acyl-carrier protein] <=> (3R)-3-Hydroxyacyl-[acyl-carrier protein]. (3R)-3-Hydroxyacyl-[acyl-carrier protein] + NADP+ <=> 3-Oxoacyl-[acyl-carrier protein] + NADPH + H+ (R02767, EC 1.1.1.100). Catalysed by 3-oxoacyl-[acyl-carrier protein] reductase: A9601_04161, A9601_05091.
  (3R)-3-Hydroxyacyl-[acyl-carrier protein] <=> trans-2,3-Dehydroacyl-[acyl-carrier protein]. (3R)-3-Hydroxyacyl-[acyl-carrier protein] <=> trans-2,3-Dehydroacyl-[acyl-carrier protein] + H2O (R10208, EC 4.2.1.59). Catalysed by 3-hydroxyacyl-[acyl-carrier-protein] dehydratase: fabZ.
  UDP-N-acetylmuramoyl-L-alanine <=> UDP-N-acetylmuramoyl-L-alanyl-D-glutamate. ATP + UDP-N-acetylmuramoyl-L-alanine + D-Glutamate <=> ADP + Orthophosphate + UDP-N-acetylmuramoyl-L-alanyl-D-glutamate (R02783, EC 6.3.2.9). Catalysed by UDP-N-acetylmuramoylalanine--D-glutamate ligase: murD (A9601_15661).
  UDP-N-acetylmuramoyl-L-alanyl-gamma-D-glutamyl-L-lysine <=> UDPMurNAc(oyl-L-Ala-D-gamma-Glu-L-Lys-D-Ala-D-Ala). ATP + UDP-N-acetylmuramoyl-L-alanyl-gamma-D-glutamyl-L-lysine + D-Alanyl-D-alanine <=> ADP + Orthophosphate + UDPMurNAc(oyl-L-Ala-D-gamma-Glu-L-Lys-D-Ala-D-Ala) (R04573, EC 6.3.2.10). Catalysed by UDP-N-acetylmuramoyl-tripeptide--D-alanyl-D-alanine ligase: murF.
  UDPMurNAc(oyl-L-Ala-D-gamma-Glu-L-Lys-D-Ala-D-Ala) <=> MurAc(oyl-L-Ala-D-gamma-Glu-L-Lys-D-Ala-D-Ala)-diphospho-undecaprenol. UDPMurNAc(oyl-L-Ala-D-gamma-Glu-L-Lys-D-Ala-D-Ala) + di-trans,poly-cis-Undecaprenyl phosphate <=> UMP + MurAc(oyl-L-Ala-D-gamma-Glu-L-Lys-D-Ala-D-Ala)-diphospho-undecaprenol (R05629, EC 2.7.8.13). Catalysed by phospho-N-acetylmuramoyl-pentapeptide-transferase: mraY.
  MurAc(oyl-L-Ala-D-gamma-Glu-L-Lys-D-Ala-D-Ala)-diphospho-undecaprenol <=> Undecaprenyl-diphospho-N-acetylmuramoyl-(N-acetylglucosamine)-L-alanyl-gamma-D-glutamyl-L-lysyl-D-alanyl-D-alanine. MurAc(oyl-L-Ala-D-gamma-Glu-L-Lys-D-Ala-D-Ala)-diphospho-undecaprenol + UDP-N-acetyl-alpha-D-glucosamine <=> Undecaprenyl-diphospho-N-acetylmuramoyl-(N-acetylglucosamine)-L-alanyl-gamma-D-glutamyl-L-lysyl-D-alanyl-D-alanine + UDP (R05662, EC 2.4.1.227). Catalysed by UDP-N-acetylglucosamine--N-acetylmuramyl-(pentapeptide) pyrophosphoryl-undecaprenol N-acetylglucosamine transferase: murG.
  XTP <=> Xanthosine 5'-phosphate. XTP + H2O <=> Xanthosine 5'-phosphate + Diphosphate (R02720, EC 3.6.1.66). Catalysed by XTP/dITP diphosphohydrolase: A9601_03021.
  Pantetheine <=> Pantetheine 4'-phosphate. ATP + Pantetheine <=> ADP + Pantetheine 4'-phosphate (R02971, EC 2.7.1.33). Catalysed by type III pantothenate kinase: A9601_00931.
  N-Formyl-L-aspartate <=> L-Aspartate. N-Formyl-L-aspartate + H2O <=> Formate + L-Aspartate (R00526, EC 3.5.1.15). Catalysed by aspartoacylase: aspA.
  UDP-N-acetylmuramoyl-L-alanine <=> UDP-N-acetylmuramate. ATP + UDP-N-acetylmuramate + L-Alanine <=> ADP + Orthophosphate + UDP-N-acetylmuramoyl-L-alanine (R03193, EC 6.3.2.8). Catalysed by UDP-N-acetylmuramate--alanine ligase: murC (A9601_00211).
  O-Acetyl-L-homoserine <=> L-Cystathionine. O-Acetyl-L-homoserine + L-Cysteine <=> L-Cystathionine + Acetate (R03217, EC 2.5.1.48). Catalysed by cystathionine gamma-synthase: A9601_04581, metB.
  4-Trimethylammoniobutanal <=> 4-Trimethylammoniobutanoate. 4-Trimethylammoniobutanal + NAD+ + H2O <=> 4-Trimethylammoniobutanoate + NADH + H+ (R03283, EC 1.2.1.3). Catalysed by aldehyde dehydrogenase (NAD+): A9601_03571.
  3'-AMP <=> Adenosine. 3'-AMP + H2O <=> Adenosine + Orthophosphate (R01562, EC 3.1.3.6). Catalysed by 5'/3'-nucleotidase: surE.
  3'-UMP <=> Uridine. 3'-UMP + H2O <=> Uridine + Orthophosphate (R01877, EC 3.1.3.6). Catalysed by 5'/3'-nucleotidase: surE.
  Carbamate <=> Carbamoyl phosphate. ATP + Carbamate <=> ADP + Carbamoyl phosphate (R01395, EC 6.3.5.5). Catalysed by carbamoyl-phosphate synthase large subunit: carB; carbamoyl-phosphate synthase small subunit: carA.
  L-Selenocysteine <=> L-Alanine + Hydrogen selenide. L-Selenocysteine + Reduced acceptor <=> Hydrogen selenide + L-Alanine + Acceptor (R03599, EC 4.4.1.16). Catalysed by cysteine desulfurase / selenocysteine lyase: A9601_00821.
  Hydrogen selenide <=> Selenophosphoric acid. ATP + Hydrogen selenide + H2O <=> AMP + Selenophosphoric acid + Orthophosphate (R03595, EC 2.7.9.3). Catalysed by selenide, water dikinase: A9601_03251.
  Glutaminyl-tRNA <=> L-Glutamyl-tRNA(Gln). Glutaminyl-tRNA + L-Glutamate + Orthophosphate + ADP <=> L-Glutamyl-tRNA(Gln) + L-Glutamine + ATP + H2O (R03905, EC 6.3.5.7). Catalysed by aspartyl-tRNA(Asn)/glutamyl-tRNA(Gln) amidotransferase subunit A: gatA (A9601_09141); aspartyl-tRNA(Asn)/glutamyl-tRNA(Gln) amidotransferase subunit B: gatB (A9601_00491); aspartyl-tRNA(Asn)/glutamyl-tRNA(Gln) amidotransferase subunit C: gatC (A9601_02561).
  3'-CMP <=> Cytidine. 3'-CMP + H2O <=> Cytidine + Orthophosphate (R02370, EC 3.1.3.6). Catalysed by 5'/3'-nucleotidase: surE.
  5-Hydroxyindoleacetaldehyde <=> 5-Hydroxyindoleacetate. 5-Hydroxyindoleacetaldehyde + NAD+ + H2O <=> 5-Hydroxyindoleacetate + H+ + NADH (R04903, EC 1.2.1.3). Catalysed by aldehyde dehydrogenase (NAD+): A9601_03571.
  L-Selenocysteine <=> L-Selenocystathionine. O-Phosphorylhomoserine + L-Selenocysteine <=> L-Selenocystathionine + Orthophosphate (R04944, EC 2.5.1.48). Catalysed by cystathionine gamma-synthase: A9601_04581, metB.
  Selenohomocysteine <=> L-Selenomethionine. Selenohomocysteine + 5-Methyltetrahydropteroyltri-L-glutamate <=> L-Selenomethionine + Tetrahydropteroyltri-L-glutamate (R09365, EC 2.1.1.13). Catalysed by 5-methyltetrahydrofolate--homocysteine methyltransferase: metH.
  L-Selenomethionine <=> Selenomethionyl-tRNA(Met). ATP + L-Selenomethionine + tRNA(Met) <=> AMP + Diphosphate + Selenomethionyl-tRNA(Met) (R04773, EC 6.1.1.10). Catalysed by methionyl-tRNA synthetase: metG (A9601_09951).
  L-Selenocysteine <=> L-Selenocystathionine. O-Succinyl-L-homoserine + L-Selenocysteine <=> L-Selenocystathionine + Succinate (R04946, EC 2.5.1.48). Catalysed by cystathionine gamma-synthase: A9601_04581, metB.
  Guanosine 3'-phosphate <=> Guanosine. Guanosine 3'-phosphate + H2O <=> Guanosine + Orthophosphate (R02148, EC 3.1.3.6). Catalysed by 5'/3'-nucleotidase: surE.
  trans-3-Chloroacrylic acid <=> trans-3-Chloroallyl aldehyde. trans-3-Chloroallyl aldehyde + H2O <=> trans-3-Chloroacrylic acid + 2 H+ (R05237, EC 1.2.1.3). Catalysed by aldehyde dehydrogenase (NAD+): A9601_03571.
  trans-3-Chloroallyl aldehyde <=> trans-3-Chloro-2-propene-1-ol. trans-3-Chloro-2-propene-1-ol + NAD+ <=> trans-3-Chloroallyl aldehyde + NADH + H+ (R05233, EC 1.1.1.1). Catalysed by S-(hydroxymethyl)glutathione dehydrogenase / alcohol dehydrogenase: adhC.
  cis-3-Chloroacrylic acid <=> cis-3-Chloroallyl aldehyde. cis-3-Chloroallyl aldehyde + H2O <=> cis-3-Chloroacrylic acid + 2 H+ (R05238, EC 1.2.1.3). Catalysed by aldehyde dehydrogenase (NAD+): A9601_03571.
  cis-3-Chloroallyl aldehyde <=> cis-3-Chloro-2-propene-1-ol. cis-3-Chloro-2-propene-1-ol + NAD+ <=> cis-3-Chloroallyl aldehyde + NADH + H+ (R05234, EC 1.1.1.1). Catalysed by S-(hydroxymethyl)glutathione dehydrogenase / alcohol dehydrogenase: adhC.
  Chloroacetic acid <=> Chloroacetaldehyde. Chloroacetaldehyde + NAD+ + H2O <=> Chloroacetic acid + NADH + H+ (R05286, EC 1.2.1.3). Catalysed by aldehyde dehydrogenase (NAD+): A9601_03571.
  Cobalt-precorrin 3 <=> Cobalt-precorrin 4. Cobalt-precorrin 3 + S-Adenosyl-L-methionine <=> Cobalt-precorrin 4 + S-Adenosyl-L-homocysteine (R05809, EC 2.1.1.131). Catalysed by cobalt-precorrin 5A hydrolase / cobalt-factor III methyltransferase / precorrin-3B C17-methyltransferase: cobJ.
  (R)-Lipoate <=> Lipoyl-AMP. ATP + (R)-Lipoate <=> Diphosphate + Lipoyl-AMP (R07770, EC 6.3.1.20). Catalysed by lipoate---protein ligase: lplA.
  Chlorophyll b <=> Chlorophyllide b. Chlorophyllide b + Phytyl diphosphate <=> Chlorophyll b + Diphosphate (R09067, EC 2.5.1.62). Catalysed by chlorophyll/bacteriochlorophyll a synthase: chlG.
  (S)-2-Aminobutanoate <=> 2-Oxobutanoate. (S)-2-Aminobutanoate + 2-Oxoglutarate <=> 2-Oxobutanoate + L-Glutamate (R10991, EC 2.6.1.42). Catalysed by branched-chain amino acid aminotransferase: ilvE, A9601_19031.
  gamma-L-Glutamyl-L-2-aminobutyrate <=> Ophthalmate. ATP + gamma-L-Glutamyl-L-2-aminobutyrate + Glycine <=> ADP + Orthophosphate + Ophthalmate (R10994, EC 6.3.2.3). Catalysed by glutathione synthase: gshB.
  (R)-Lipoate <=> Enzyme N6-(lipoyl)lysine. ATP + (R)-Lipoate + [Lipoyl-carrier protein]-L-lysine <=> Protein N6-(lipoyl)lysine + AMP + Diphosphate (R11143, EC 6.3.1.20). Catalysed by lipoate---protein ligase: lplA.
  Acyl-[acyl-carrier protein] <=> Acyl phosphate. Acyl-[acyl-carrier protein] + Orthophosphate <=> Acyl phosphate + Acyl-carrier protein (R12240, EC 2.3.1.274). Catalysed by phosphate acyltransferase: plsX (A9601_01521).
  (R)-Lipoate <=> Lipoylprotein. ATP + (R)-Lipoate + Glycine cleavage system H <=> Lipoylprotein + AMP + Diphosphate (R12433, EC 6.3.1.20). Catalysed by lipoate---protein ligase: lplA.
  Dihydrolipoate <=> Dihydrolipoyl-AMP. ATP + Dihydrolipoate <=> Dihydrolipoyl-AMP + Diphosphate (R12434). Catalysed by lipoate---protein ligase: lplA.
  Acyl-[acyl-carrier protein] + Malonyl-[acyl-carrier protein] <=> 3-Oxoacyl-[acyl-carrier protein] + CO2 + Acyl-carrier protein (R02768, EC 2.3.1.179). Catalysed by 3-oxoacyl-[acyl-carrier-protein] synthase II: fabF.

Other genes on the map
  atpB (A9601_16581): ATP synthase A subunit [K02108]
  A9601_16551: ATP synthase B/B' CF(0) [K02109]
  A9601_16561: ATP synthase B/B' CF(0) [K02109]
  atpE (A9601_16571): ATP synthase subunit c [K02110]
  atpA (A9601_16531): ATP synthase F1, alpha subunit [K02111; EC 7.1.2.2, 7.2.2.1]
  atpD (A9601_16401): ATP synthase F1, beta subunit [K02112; EC 7.1.2.2, 7.2.2.1]
  atpH (A9601_16541): ATP synthase, delta (OSCP) subunit [K02113]
  atpC (A9601_16411): ATP synthase, Epsilon subunit [K02114]
  A9601_16521: ATP synthase gamma subunit [K02115]
  cyoB (A9601_05001): Cytochrome c oxidase, subunit I [K02274; EC 7.1.1.9]
  ctaC (A9601_05011): putative cytochrome c oxidase, subunit 2 [K02275; EC 7.1.1.9]
  ctaE (A9601_04991): Cytochrome c oxidase, subunit III [K02276; EC 7.1.1.9]
  petA (A9601_05171): Cytochrome f [K02634]
  petB (A9601_03491): Cytochrome b6 [K02635]
  petD (A9601_03501): PetD protein (subunit IV of the Cytochrome b6f complex) [K02637]
  petE (A9601_06371): plastocyanin [K02638]
  A9601_09631: ferredoxin, petF-like protein [K02639]
  A9601_15531: ferredoxin [K02639]
  A9601_16511: ferredoxin [K02639]
  petG (A9601_11631): Cytochrome b6/f complex, subunit V [K02640]
  petH (A9601_11811): ferredoxin-NADP oxidoreductase (FNR) [K02641; EC 1.18.1.2]
  A9601_13291: Cytochrome B6-F complex subunit VII [K02643]
  psaD (A9601_17851): Photosystem I protein PsaD [K02692]
  psaE (A9601_03551): Photosystem I PsaE protein (subunit IV) [K02693]
  psaF (A9601_05241): Photosystem I PsaF protein (subunit III) [K02694]
  psaI (A9601_17241): photosystem I subunit VIII (PsaI) [K02696]
  psaK (A9601_09551): Photosystem I PsaK protein (subunit X) [K02698]
  psaL (A9601_17231): Photosystem I PsaL protein (subunit XI) [K02699]
  A9601_05961: possible photosystem I reaction centre subunit XII (PsaM) [K02700]
  psbB (A9601_03391): Photosystem II PsbB protein (CP47) [K02704]
  psbC (A9601_13351): Photosystem II PsbC protein (CP43) [K02705]
  psbE (A9601_03201): Cytochrome b559 alpha-subunit [K02707]
  psbF (A9601_03211): Cytochrome b559 beta-subunit [K02708]
  A9601_12551: Hypothetical protein [K02708]
  psbH (A9601_02731): Photosystem II PsbH protein [K02709]
  psbI (A9601_02751): photosystem II reaction center PsbI protein [K02710]
  psbJ (A9601_03231): photosytem II PsbJ protein [K02711]
  psbK (A9601_02941): Photosystem II protein PsbK [K02712]
  psbL (A9601_03221): photosystem II PsbL protein [K02713]
  psbM (A9601_03411): possible Photosystem II reaction center M protein (PsbM) [K02714]
  psbO (A9601_02491): Photosystem II manganese-stabilizing protein [K02716]
  psbP (A9601_12041): photosystem II oxygen evolving complex protein PsbP [K02717]
  psbT (A9601_03381): Photosystem II PsbT protein [K02718]
  A9601_18531: possible Photosystem II reaction center Z protein (PsbZ) [K02724]
  A9601_05741: putative peptidoglycan synthetase (pbp transpeptidase domain) [K03587; EC 3.4.16.4]
  petN (A9601_08011): Cytochrome b6-f complex subunit VIII [K03689]
  mrcB (A9601_04821): putative penicillin binding protein [K05366; EC 2.4.99.28, 3.4.16.4]
  cpeB (A9601_03291): Phycobilisome protein [K05377]
  cpeS (A9601_03301): phycoerythrin linker protein CpeS [K05382]
  A9601_00411: Putative penicillin-binding protein [K05515; EC 3.4.16.4]
  dacB (A9601_09761): putative D-Ala-D-Ala carboxypeptidase 3 (S13) family [K07259; EC 3.4.16.4, 3.4.21.-]
  vanY (A9601_08231): putative carboxypeptidase [K07260; EC 3.4.17.14]
  psb27 (A9601_05641): possible Photosystem II reaction center Psb27 protein [K08902]
  psb28 (A9601_09341): possible Photosystem II reaction center Psb28 protein [K08903]

Modules complete in this genome
  Lysine biosynthesis, DAP aminotransferase pathway, aspartate => lysine (M00527)
  Valine/isoleucine biosynthesis, pyruvate => valine / 2-oxobutanoate => isoleucine (M00019)
  Cysteine biosynthesis, serine => cysteine (M00021)
  Ornithine biosynthesis, glutamate => ornithine (M00028)
  De novo purine biosynthesis, PRPP + glutamine => IMP (M00048)
  Adenine ribonucleotide biosynthesis, IMP => ADP,ATP (M00049)
  Guanine ribonucleotide biosynthesis, IMP => GDP,GTP (M00050)
  Pyrimidine ribonucleotide biosynthesis, UMP => UDP/UTP,CDP/CTP (M00052)
  beta-Oxidation, acyl-CoA synthesis (M00086)
  Polyamine biosynthesis, arginine => agmatine => putrescine => spermidine (M00133)
  NAD(P)H:quinone oxidoreductase, chloroplasts and cyanobacteria (M00145)
  Citrate cycle, first carbon oxidation, oxaloacetate => 2-oxoglutarate (M00010)
  Glycolysis, core module involving three-carbon compounds (M00002)
  Pentose phosphate pathway (Pentose phosphate cycle) (M00004)
  PRPP biosynthesis, ribose-5P => PRPP (M00005)
  Pentose phosphate pathway, oxidative phase, glucose-6P => ribulose-5P (M00006)
  NAD biosynthesis, aspartate => quinolinate => NAD (M00115)
  Pentose phosphate pathway, non-oxidative phase, fructose-6P => ribose-5P (M00007)
  Proline biosynthesis, glutamate => proline (M00015)
  Threonine biosynthesis, aspartate => homoserine => threonine (M00018)
  Coenzyme A biosynthesis, pantothenate => CoA (M00120)
  Heme biosynthesis, plants and bacteria, glutamate => heme (M00121)
  Biotin biosynthesis, pimeloyl-ACP/CoA => biotin (M00123)
  Lycopene biosynthesis, geranylgeranyl-PP => lycopene (M00097)
  Assimilatory sulfate reduction, sulfate => H2S (M00176)
  Cytochrome c oxidase, prokaryotes (M00155)
  UDP-Glc biosynthesis, Glc => UDP-Glc (M00549)
  Glycine cleavage system (M00621)
  Isoleucine biosynthesis, threonine => 2-oxobutanoate => isoleucine (M00570)
  Pimeloyl-ACP biosynthesis, BioC-BioH pathway, malonyl-ACP => pimeloyl-ACP (M00572)
  F-type ATPase, prokaryotes and chloroplasts (M00157)
  Leucine biosynthesis, 2-oxoisovalerate => 2-oxoisocaproate (M00432)
  Fatty acid biosynthesis, initiation (M00082)
  Fatty acid biosynthesis, elongation (M00083)
  Photosystem II (M00161)
  Pyruvate oxidation, pyruvate => acetyl-CoA (M00307)
  Photosystem I (M00163)
  Reductive pentose phosphate cycle (Calvin cycle) (M00165)
  Arginine biosynthesis, ornithine => arginine (M00844)
  Glycogen biosynthesis, glucose-1P => glycogen/starch (M00854)
  Lipoic acid biosynthesis, plants and bacteria, octanoyl-ACP => dihydrolipoyl-E2/H (M00881)
  UDP-GlcNAc biosynthesis, prokaryotes, Fru-6P => UDP-GlcNAc (M00909)
  UDP-MurNAc biosynthesis, Fru-6P => UDP-MurNAc (M00995)
  GDP-L-Fuc biosynthesis, GDP-Man => GDP-L-Fuc (M01016)
  PreQ1 biosynthesis, GTP => 7-Aminomethyl-7-deazaguanine (M00988)
  UDP-GlcA/GalA biosynthesis, UDP-Glc => UDP-GlcA => UDP-GalA (M00999)
  UDP-Galf biosynthesis, UDP-Glc => UDP-Galf (M01004)
  Zeaxanthin biosynthesis, lycopene => beta-carotene => zeaxanthin (M01045)
